# Cardiolipin Biosynthesis CL(22:5(4Z,7Z,10Z,13Z,16Z)/16:1(9Z)/22:5(7Z,10Z,13Z,16Z,19Z)/18:1(9Z)) (SMP0072277, PW073293)

Organism: Mus musculus
Category: Metabolic

## Reactions
1. NADH + Dihydroxyacetone phosphate + Hydrogen Ion => NAD + Glycerol 3-phosphate; catalyst: Glycerol-3-phosphate dehydrogenase [NAD(+)], cytoplasmic (Gpd1)
2. Osbondoyl-CoA + Glycerol 3-phosphate => Coenzyme A + LPA(22:5(4Z,7Z,10Z,13Z,16Z)/0:0); catalyst: Glycerol-3-phosphate acyltransferase 1, mitochondrial (Gpam)
3. LPA(22:5(4Z,7Z,10Z,13Z,16Z)/0:0) + Palmitoleyl-CoA => Coenzyme A + PA(22:5(4Z,7Z,10Z,13Z,16Z)/16:1(9Z)); catalyst: 1-acyl-sn-glycerol-3-phosphate acyltransferase epsilon (Agpat5)
4. Transport: PA(22:5(4Z,7Z,10Z,13Z,16Z)/16:1(9Z)) [Mitochondrial Outer Membrane] => PA(22:5(4Z,7Z,10Z,13Z,16Z)/16:1(9Z)) [Mitochondrial Inner Membrane]
5. Cytidine triphosphate + PA(22:5(4Z,7Z,10Z,13Z,16Z)/16:1(9Z)) => CDP-DG(22:5(4Z,7Z,10Z,13Z,16Z)/16:1(9Z)) + Pyrophosphate; catalyst: Phosphatidate cytidylyltransferase 2 (Cds2); EC 2.7.7.41
6. CDP-DG(22:5(4Z,7Z,10Z,13Z,16Z)/16:1(9Z)) + Glycerol 3-phosphate => Cytidine monophosphate + PGP(22:5(4Z,7Z,10Z,13Z,16Z)/16:1(9Z)); catalyst: CDP-diacylglycerol--glycerol-3-phosphate 3-phosphatidyltransferase, mitochondrial (Pgs1); EC 2.7.8.5
7. Water + PGP(22:5(4Z,7Z,10Z,13Z,16Z)/16:1(9Z)) => PG(22:5(4Z,7Z,10Z,13Z,16Z)/16:1(9Z)) + Phosphate; catalyst: Phosphatidylglycerophosphatase and protein-tyrosine phosphatase 1 (Ptpmt1)
8. CDP-DG(22:5(7Z,10Z,13Z,16Z,19Z)/18:1(9Z)) + PG(22:5(4Z,7Z,10Z,13Z,16Z)/16:1(9Z)) => Cytidine monophosphate + CL(22:5(4Z,7Z,10Z,13Z,16Z)/16:1(9Z)/22:5(7Z,10Z,13Z,16Z,19Z)/18:1(9Z)); catalyst: Cardiolipin synthase (CMP-forming) (Crls1)

## Linked pathways
Glycolysis via Dihydroxyacetone phosphate

## Proteins
Glycerol-3-phosphate acyltransferase 1, mitochondrial (Gpam, Q61586); Phosphatidylglycerophosphatase and protein-tyrosine phosphatase 1 (Ptpmt1, Q66GT5); CDP-diacylglycerol--glycerol-3-phosphate 3-phosphatidyltransferase, mitochondrial (Pgs1, Q8BHF7); Phosphatidate cytidylyltransferase 2 (Cds2, Q99L43); 1-acyl-sn-glycerol-3-phosphate acyltransferase epsilon (Agpat5, Q9D1E8); Cardiolipin synthase (CMP-forming) (Crls1, Q80ZM8); Glycerol-3-phosphate dehydrogenase [NAD(+)], cytoplasmic (Gpd1, P13707)

## Metabolites
CDP-DG(22:5(4Z,7Z,10Z,13Z,16Z)/16:1(9Z)); CDP-DG(22:5(7Z,10Z,13Z,16Z,19Z)/18:1(9Z)); CL(22:5(4Z,7Z,10Z,13Z,16Z)/16:1(9Z)/22:5(7Z,10Z,13Z,16Z,19Z)/18:1(9Z)); Coenzyme A; Cytidine monophosphate; Cytidine triphosphate; Dihydroxyacetone phosphate; Glycerol 3-phosphate; Hydrogen Ion; LPA(22:5(4Z,7Z,10Z,13Z,16Z)/0:0); NAD; NADH; Osbondoyl-CoA; PA(22:5(4Z,7Z,10Z,13Z,16Z)/16:1(9Z)); PG(22:5(4Z,7Z,10Z,13Z,16Z)/16:1(9Z)); PGP(22:5(4Z,7Z,10Z,13Z,16Z)/16:1(9Z)); Palmitoleyl-CoA; Phosphate; Pyrophosphate; Water

## Summary
Cardiolipin (CL) is an important component of the inner mitochondrial membrane where it constitutes about 20% of the total lipid composition. It is essential for the optimal function of numerous enzymes that are involved in mitochondrial energy metabolism (Wikipedia). Cardiolipin biosynthesis occurs mainly in the mitochondria, but there also exists an alternative synthesis route for CDP-diacylglycerol that takes place in the endoplasmic reticulum. This second route may supplement this pathway. All membrane-localized enzymes are coloured dark green in the image. First, dihydroxyacetone phosphate (or glycerone phosphate) from glycolysis is used by the cytosolic enzyme glycerol-3-phosphate dehydrogenase [NAD(+)] to synthesize sn-glycerol 3-phosphate. Second, the mitochondrial outer membrane enzyme glycerol-3-phosphate acyltransferase esterifies an acyl-group to the sn-1 position of sn-glycerol 3-phosphate to form 1-acyl-sn-glycerol 3-phosphate (lysophosphatidic acid or LPA). Third, the enzyme 1-acyl-sn-glycerol-3-phosphate acyltransferase converts LPA into phosphatidic acid (PA or 1,2-diacyl-sn-glycerol 3-phosphate) by esterifying an acyl-group to the sn-2 position of the glycerol backbone. PA is then transferred to the inner mitochondrial membrane to continue cardiolipin synthesis. Fourth, magnesium-dependent phosphatidate cytidylyltransferase catalyzes the conversion of PA into CDP-diacylglycerol. Fifth, CDP-diacylglycerol--glycerol-3-phosphate 3-phosphatidyltransferase synthesizes phosphatidylglycerophosphate (PGP). Sixth, phosphatidylglycerophosphatase and protein-tyrosine phosphatase dephosphorylates PGP to form phosphatidylglycerol (PG). Last, cardiolipin synthase catalyzes the synthesis of cardiolipin by transferring a phosphatidyl group from a second CDP-diacylglycerol to PG. It requires a divalent metal cation cofactor.